One subsystem of AGORA2 Enterococcus faecalis TUSoD Ef11, a genome-scale metabolic model of Enterococcus faecalis TUSoD Ef11, version 2.01: 24 reactions and 39 genes.

- 5-Deoxyadenosine + Water -> 5-deoxyribose + Adenine in the cytosol. 5-deoxyadenosine nuclosidase, no gene assigned.
- S-Adenosyl-L-methionine + proton -> S-Adenosylmethioninamine + Carbon dioxide in the cytosol. Adenosylmethionine Decarboxylase (EC 4.1.1.50), no gene assigned.
- agmatinium(2+) + Water -> N-Carbamoylputrescine + Ammonium in the cytosol. Agmantine deiminase (EC 3.5.3.12), encoded by WP_002389693.1 or HMPREF0347_RS19315.
- L-arginine + Water -> L-citrulline + Ammonium in the cytosol. Arginine deiminase (EC 3.5.3.6), encoded by (HMPREF0347_RS21515 or WP_002356129.1) or (WP_002356129.1 or HMPREF0347_RS21515).
- ATP + Carbon dioxide + Ammonium <-> ADP + Carbamoyl phosphate + 2 proton in the cytosol. Carbamate kinase (EC 2.7.2.2), encoded by WP_002356592.1 or WP_002389539.1 or HMPREF0347_RS20415 or HMPREF0347_RS21505 or HMPREF0347_RS19310 or HMPREF0347_RS12880 or WP_002389597.1.
- N(2)-acetyl-L-ornithine + Carbamoyl phosphate -> N-Acetyl-L-citrulline + hydrogenphosphate in the cytosol. N-acetylornithine carbamoyltransferase (EC 2.1.3.9), encoded by HMPREF0347_RS16530 or WP_002389001.1.
- 2-Oxoglutarate + erythro-4-hydroxy-L-glutamate(1-) -> 4-hydroxy-2-oxoglutarate(2-) + L-glutamate in the cytosol. L-Erythro-4-Hydroxyglutamate:2-Oxoglutarate Aminotransferase (EC 2.6.1.1), encoded by HMPREF0347_RS10660 or WP_002355768.1 or WP_002356794.1 or HMPREF0347_RS21460 or HMPREF0347_RS13610.
- 4-hydroxy-2-oxoglutarate(2-) <-> glyoxylate + Pyruvate in the cytosol. 2-dehydro-3-deoxy-phosphogluconate aldolase (EC 4.1.2.14), encoded by ((HMPREF0347_RS18100 or HMPREF0347_RS20240) and (HMPREF0347_RS20240 or HMPREF0347_RS18100)) or (HMPREF0347_RS18100 or HMPREF0347_RS20240).
- ATP + L-glutamate -> ADP + L-Glutamate 5-phosphate in the cytosol. glutamate 5-kinase (EC 2.7.2.11), encoded by 553209.3.2111.peg.
- L-Glutamate 5-phosphate + proton + Nicotinamide adenine dinucleotide phosphate - reduced <-> L-Glutamate 5-semialdehyde + Nicotinamide adenine dinucleotide phosphate + hydrogenphosphate in the cytosol. Glutamate-5-semialdehyde dehydrogenase, reversible (EC 1.2.1.41), encoded by 553209.3.2110.peg.
- N(2)-acetyl-L-ornithine + L-glutamate <-> N-acetyl-L-glutamate(2-) + Ornithine in the cytosol. ornithine transacetylase (EC 2.3.1.35), encoded by 553209.3.1231_17.peg or 553209.3.2597_17.peg.
- 4-Aminobutanoate + L-arginine <-> 4-Guanidinobutanoate + Ornithine in the cytosol. L-Arginine:glycine amidinotransferase, encoded by HMPREF0347_RS18845.
- 4-Guanidinobutanoate + Water <-> 4-Aminobutanoate + Urea in the cytosol. 4-Guanidinobutanoate amidinohydrolase, encoded by HMPREF0347_RS09720 or HMPREF0347_RS20440 or HMPREF0347_RS20395 or HMPREF0347_RS09715.
- Ornithine -> Ammonium + L-proline in the cytosol. ornithine cyclodeaminase (EC 4.3.1.12), encoded by 553209.3.1744.peg.
- Nicotinamide adenine dinucleotide phosphate + L-proline <-> 1-Pyrroline-5-carboxylate + 2 proton + Nicotinamide adenine dinucleotide phosphate - reduced in the cytosol. L-ProlineNADP+ 5-oxidoreductase (EC 1.5.1.2), encoded by HMPREF0347_RS10320 or HMPREF0347_RS13385 or WP_002388904.1 or WP_002362189.1.
- Nicotinamide adenine dinucleotide + L-proline -> 1-Pyrroline-5-carboxylate + 2 proton + Nicotinamide adenine dinucleotide - reduced in the cytosol. L-ProlineNAD+ 5-Oxidoreductase (EC 1.5.1.2, 1.5.99.8), encoded by HMPREF0347_RS13385 or WP_002388904.1 or WP_002362189.1 or HMPREF0347_RS10320.
- 2-Oxoglutarate + Ornithine -> L-Glutamate 5-semialdehyde + L-glutamate in the cytosol. ornithine transaminase (EC 2.6.1.13), no gene assigned.
- gamma-glutamyl-gamma-butyraldehyde + Water + Nicotinamide adenine dinucleotide phosphate <-> gamma-glutamyl-gamma aminobutyric acid + 2 proton + Nicotinamide adenine dinucleotide phosphate - reduced in the cytosol. gamma-glutamyl-gamma aminobutyric acid dehydrogenase (EC 1.2.1.-), encoded by WP_002381968.1 or HMPREF0347_RS09160.
- gamma-glutamyl-gamma-butyraldehyde + Water + Nicotinamide adenine dinucleotide <-> gamma-glutamyl-gamma aminobutyric acid + 2 proton + Nicotinamide adenine dinucleotide - reduced in the cytosol. Gamma-glutamyl-gamma aminobutyric acid dehydrogenase, NAD (EC 1.2.1.-), encoded by WP_002381968.1 or HMPREF0347_RS09160.
- Glutathionylspermidine + Water -> Reduced glutathione + Spermidine in the cytosol. Glutathionylspermidine amidase (EC 3.5.1.78), encoded by WP_002389547.1.
- Putrescine + Spermidine <-> trimethylenediaminium + Homospermidine in the cytosol. Spermidine:putrescine 4-aminobutyltransferase, encoded by WP_002411310.1.
- 2 Putrescine <-> Homospermidine + Ammonium in the cytosol. Putrescine:putrescine 4-aminobutyltransferase (ammonia-forming), encoded by WP_002411310.1.
- 5-Methylthioadenosine + Water -> 5-Methylthio-D-ribose + Adenine in the cytosol. methylthioadenosine nucleosidase (EC 3.2.2.16), encoded by HMPREF0347_RS12335 and HMPREF0347_RS12335.
- 2 Water + 2 proton + N2-Succinyl-L-arginine -> Carbon dioxide + 2 Ammonium + N2-Succinyl-L-ornithine in the cytosol. Succinylarginine dihydrolase (EC 2.6.1.69), encoded by WP_002356129.1 or HMPREF0347_RS21515.

Genes: HMPREF0347_RS09720, HMPREF0347_RS20440, HMPREF0347_RS20395, HMPREF0347_RS09715, HMPREF0347_RS16530, WP_002389001.1, WP_002389693.1, HMPREF0347_RS19315, HMPREF0347_RS18845, HMPREF0347_RS21515, WP_002356129.1, WP_002356592.1, WP_002389539.1, HMPREF0347_RS20415, HMPREF0347_RS21505, HMPREF0347_RS19310, HMPREF0347_RS12880, WP_002389597.1, HMPREF0347_RS18100, HMPREF0347_RS20240, HMPREF0347_RS10660, WP_002355768.1, WP_002356794.1, HMPREF0347_RS21460, HMPREF0347_RS13610, 553209.3.2110.peg, WP_002381968.1, HMPREF0347_RS09160, 553209.3.2111.peg, WP_002389547.1, HMPREF0347_RS12335, 553209.3.1744.peg, 553209.3.1231_17.peg, 553209.3.2597_17.peg, HMPREF0347_RS10320, HMPREF0347_RS13385, WP_002388904.1, WP_002362189.1, WP_002411310.1

Subsystem: Arginine and proline metabolism